modelKMX_Glucoseoxidase (edkerk/pcSecYeastSpecies): Exchange and demand reactions (part 6 of 7)
Organism: an organism or community that the file does not name
10906 reactions.

Boundary reactions, cytoplasm, leaves the system: r 1570 3 rvs complex; r 1570 4 fwd complex; r 1570 4 rvs complex; r 1570 5 fwd complex; r 1570 5 rvs complex; r 1570 6 fwd complex; r 1570 6 rvs complex; r 1570 7 fwd complex; r 1570 7 rvs complex; r 1571 1 fwd complex; r 1571 1 rvs complex; r 1571 2 fwd complex; r 1571 2 rvs complex; r 1571 3 fwd complex; r 1571 3 rvs complex; r 1571 4 fwd complex; r 1571 4 rvs complex; r 1571 5 fwd complex; r 1571 5 rvs complex; r 1571 6 fwd complex; r 1571 6 rvs complex; r 1571 7 fwd complex; r 1571 7 rvs complex; r 1572 complex; r 1573 1 fwd complex; r 1573 1 rvs complex; r 1573 2 fwd complex; r 1573 2 rvs complex; r 1573 3 fwd complex; r 1573 3 rvs complex; r 1573 4 fwd complex; r 1573 4 rvs complex; r 1573 5 fwd complex; r 1573 5 rvs complex; r 1573 6 fwd complex; r 1573 6 rvs complex; r 1578 fwd complex; r 1578 rvs complex; r 1579 complex; r 1580 1 fwd complex; r 1580 1 rvs complex; r 1580 2 fwd complex; r 1580 2 rvs complex; r 1580 3 fwd complex; r 1580 3 rvs complex; r 1580 4 fwd complex; r 1580 4 rvs complex; r 1580 5 fwd complex; r 1580 5 rvs complex; r 1580 6 fwd complex; r 1580 6 rvs complex; r 1580 7 fwd complex; r 1580 7 rvs complex; r 1581 fwd complex; r 1581 rvs complex; r 1582 fwd complex; r 1582 rvs complex; r 1583 complex; r 1584 10 fwd complex; r 1584 10 rvs complex; r 1584 11 fwd complex; r 1584 11 rvs complex; r 1584 12 fwd complex; r 1584 12 rvs complex; r 1584 13 fwd complex; r 1584 13 rvs complex; r 1584 14 fwd complex; r 1584 14 rvs complex; r 1584 1 fwd complex; r 1584 1 rvs complex; r 1584 2 fwd complex; r 1584 2 rvs complex; r 1584 3 fwd complex; r 1584 3 rvs complex; r 1584 4 fwd complex; r 1584 4 rvs complex; r 1584 5 fwd complex; r 1584 5 rvs complex; r 1584 6 fwd complex; r 1584 6 rvs complex; r 1584 7 fwd complex; r 1584 7 rvs complex; r 1584 8 fwd complex; r 1584 8 rvs complex; r 1584 9 fwd complex; r 1584 9 rvs complex; r 1585 10 fwd complex; r 1585 10 rvs complex; r 1585 11 fwd complex; r 1585 11 rvs complex; r 1585 12 fwd complex; r 1585 12 rvs complex; r 1585 13 fwd complex; r 1585 13 rvs complex; r 1585 14 fwd complex; r 1585 14 rvs complex; r 1585 15 fwd complex; r 1585 15 rvs complex; r 1585 16 fwd complex; r 1585 16 rvs complex; r 1585 17 fwd complex; r 1585 17 rvs complex; r 1585 18 fwd complex; r 1585 18 rvs complex; r 1585 19 fwd complex; r 1585 19 rvs complex; r 1585 1 fwd complex; r 1585 1 rvs complex; r 1585 20 fwd complex; r 1585 20 rvs complex; r 1585 21 fwd complex; r 1585 21 rvs complex; r 1585 22 fwd complex; r 1585 22 rvs complex; r 1585 23 fwd complex; r 1585 23 rvs complex; r 1585 24 fwd complex; r 1585 24 rvs complex; r 1585 25 fwd complex; r 1585 25 rvs complex; r 1585 26 fwd complex; r 1585 26 rvs complex; r 1585 27 fwd complex; r 1585 27 rvs complex; r 1585 2 fwd complex; r 1585 2 rvs complex; r 1585 3 fwd complex; r 1585 3 rvs complex; r 1585 4 fwd complex; r 1585 4 rvs complex; r 1585 5 fwd complex; r 1585 5 rvs complex; r 1585 6 fwd complex; r 1585 6 rvs complex; r 1585 7 fwd complex; r 1585 7 rvs complex; r 1585 8 fwd complex; r 1585 8 rvs complex; r 1585 9 fwd complex; r 1585 9 rvs complex; r 1586 10 fwd complex; r 1586 10 rvs complex; r 1586 11 fwd complex; r 1586 11 rvs complex; r 1586 12 fwd complex; r 1586 12 rvs complex; r 1586 13 fwd complex; r 1586 13 rvs complex; r 1586 14 fwd complex; r 1586 14 rvs complex.

Boundary reactions, cytoplasm, leaves the system: r 1586 15 fwd complex; r 1586 15 rvs complex; r 1586 16 fwd complex; r 1586 16 rvs complex; r 1586 17 fwd complex; r 1586 17 rvs complex; r 1586 18 fwd complex; r 1586 18 rvs complex; r 1586 19 fwd complex; r 1586 19 rvs complex; r 1586 1 fwd complex; r 1586 1 rvs complex; r 1586 20 fwd complex; r 1586 20 rvs complex; r 1586 21 fwd complex; r 1586 21 rvs complex; r 1586 22 fwd complex; r 1586 22 rvs complex; r 1586 23 fwd complex; r 1586 23 rvs complex; r 1586 24 fwd complex; r 1586 24 rvs complex; r 1586 25 fwd complex; r 1586 25 rvs complex; r 1586 2 fwd complex; r 1586 2 rvs complex; r 1586 3 fwd complex; r 1586 3 rvs complex; r 1586 4 fwd complex; r 1586 4 rvs complex; r 1586 5 fwd complex; r 1586 5 rvs complex; r 1586 6 fwd complex; r 1586 6 rvs complex; r 1586 7 fwd complex; r 1586 7 rvs complex; r 1586 8 fwd complex; r 1586 8 rvs complex; r 1586 9 fwd complex; r 1586 9 rvs complex; r 1588 10 fwd complex; r 1588 10 rvs complex; r 1588 11 fwd complex; r 1588 11 rvs complex; r 1588 12 fwd complex; r 1588 12 rvs complex; r 1588 13 fwd complex; r 1588 13 rvs complex; r 1588 14 fwd complex; r 1588 14 rvs complex; r 1588 15 fwd complex; r 1588 15 rvs complex; r 1588 16 fwd complex; r 1588 16 rvs complex; r 1588 17 fwd complex; r 1588 17 rvs complex; r 1588 18 fwd complex; r 1588 18 rvs complex; r 1588 19 fwd complex; r 1588 19 rvs complex; r 1588 1 fwd complex; r 1588 1 rvs complex; r 1588 20 fwd complex; r 1588 20 rvs complex; r 1588 21 fwd complex; r 1588 21 rvs complex; r 1588 22 fwd complex; r 1588 22 rvs complex; r 1588 23 fwd complex; r 1588 23 rvs complex; r 1588 24 fwd complex; r 1588 24 rvs complex; r 1588 25 fwd complex; r 1588 25 rvs complex; r 1588 26 fwd complex; r 1588 26 rvs complex; r 1588 27 fwd complex; r 1588 27 rvs complex; r 1588 2 fwd complex; r 1588 2 rvs complex; r 1588 3 fwd complex; r 1588 3 rvs complex; r 1588 4 fwd complex; r 1588 4 rvs complex; r 1588 5 fwd complex; r 1588 5 rvs complex; r 1588 6 fwd complex; r 1588 6 rvs complex; r 1588 7 fwd complex; r 1588 7 rvs complex; r 1588 8 fwd complex; r 1588 8 rvs complex; r 1588 9 fwd complex; r 1588 9 rvs complex; r 1589 10 fwd complex; r 1589 10 rvs complex; r 1589 11 fwd complex; r 1589 11 rvs complex; r 1589 12 fwd complex; r 1589 12 rvs complex; r 1589 13 fwd complex; r 1589 13 rvs complex; r 1589 14 fwd complex; r 1589 14 rvs complex; r 1589 15 fwd complex; r 1589 15 rvs complex; r 1589 16 fwd complex; r 1589 16 rvs complex; r 1589 17 fwd complex; r 1589 17 rvs complex; r 1589 18 fwd complex; r 1589 18 rvs complex; r 1589 19 fwd complex; r 1589 19 rvs complex; r 1589 1 fwd complex; r 1589 1 rvs complex; r 1589 20 fwd complex; r 1589 20 rvs complex; r 1589 21 fwd complex; r 1589 21 rvs complex; r 1589 22 fwd complex; r 1589 22 rvs complex; r 1589 23 fwd complex; r 1589 23 rvs complex; r 1589 24 fwd complex; r 1589 24 rvs complex; r 1589 25 fwd complex; r 1589 25 rvs complex; r 1589 2 fwd complex; r 1589 2 rvs complex; r 1589 3 fwd complex; r 1589 3 rvs complex; r 1589 4 fwd complex; r 1589 4 rvs complex; r 1589 5 fwd complex; r 1589 5 rvs complex; r 1589 6 fwd complex; r 1589 6 rvs complex; r 1589 7 fwd complex; r 1589 7 rvs complex; r 1589 8 fwd complex; r 1589 8 rvs complex; r 1589 9 fwd complex; r 1589 9 rvs complex; r 1590 10 fwd complex; r 1590 10 rvs complex; r 1590 11 fwd complex; r 1590 11 rvs complex; r 1590 12 fwd complex; r 1590 12 rvs complex.

Boundary reactions, cytoplasm, leaves the system: r 1590 13 fwd complex; r 1590 13 rvs complex; r 1590 14 fwd complex; r 1590 14 rvs complex; r 1590 15 fwd complex; r 1590 15 rvs complex; r 1590 16 fwd complex; r 1590 16 rvs complex; r 1590 17 fwd complex; r 1590 17 rvs complex; r 1590 18 fwd complex; r 1590 18 rvs complex; r 1590 19 fwd complex; r 1590 19 rvs complex; r 1590 1 fwd complex; r 1590 1 rvs complex; r 1590 20 fwd complex; r 1590 20 rvs complex; r 1590 21 fwd complex; r 1590 21 rvs complex; r 1590 22 fwd complex; r 1590 22 rvs complex; r 1590 23 fwd complex; r 1590 23 rvs complex; r 1590 24 fwd complex; r 1590 24 rvs complex; r 1590 25 fwd complex; r 1590 25 rvs complex; r 1590 2 fwd complex; r 1590 2 rvs complex; r 1590 3 fwd complex; r 1590 3 rvs complex; r 1590 4 fwd complex; r 1590 4 rvs complex; r 1590 5 fwd complex; r 1590 5 rvs complex; r 1590 6 fwd complex; r 1590 6 rvs complex; r 1590 7 fwd complex; r 1590 7 rvs complex; r 1590 8 fwd complex; r 1590 8 rvs complex; r 1590 9 fwd complex; r 1590 9 rvs complex; r 1591 1 fwd complex; r 1591 1 rvs complex; r 1591 2 fwd complex; r 1591 2 rvs complex; r 1591 3 fwd complex; r 1591 3 rvs complex; r 1591 4 fwd complex; r 1591 4 rvs complex; r 1592 complex; r 1593 complex; r 1594 fwd complex; r 1594 rvs complex; r 1595 complex; r 1596 fwd complex; r 1596 rvs complex; r 1601 fwd complex; r 1601 rvs complex; r 1602 fwd complex; r 1602 rvs complex; r 1603 complex; r 1607 fwd complex; r 1607 rvs complex; r 1608 1 fwd complex; r 1608 1 rvs complex; r 1608 2 fwd complex; r 1608 2 rvs complex; r 1608 3 fwd complex; r 1608 3 rvs complex; r 1608 4 fwd complex; r 1608 4 rvs complex; r 1608 5 fwd complex; r 1608 5 rvs complex; r 1608 6 fwd complex; r 1608 6 rvs complex; r 1608 7 fwd complex; r 1608 7 rvs complex; r 1608 8 fwd complex; r 1608 8 rvs complex; r 1608 9 fwd complex; r 1608 9 rvs complex; r 1609 complex; r 1610 1 fwd complex; r 1610 1 rvs complex; r 1610 2 fwd complex; r 1610 2 rvs complex; r 1610 3 fwd complex; r 1610 3 rvs complex; r 1610 4 fwd complex; r 1610 4 rvs complex; r 1610 5 fwd complex; r 1610 5 rvs complex; r 1610 6 fwd complex; r 1610 6 rvs complex; r 1610 7 fwd complex; r 1610 7 rvs complex; r 1615 complex; r 1616 fwd complex; r 1616 rvs complex; r 1619 fwd complex; r 1619 rvs complex; r 1620 complex; r 1621 fwd complex; r 1621 rvs complex; r 1623 complex; r 1624 1 fwd complex; r 1624 1 rvs complex; r 1624 2 fwd complex; r 1624 2 rvs complex; r 1624 3 fwd complex; r 1624 3 rvs complex; r 1624 4 fwd complex; r 1624 4 rvs complex; r 1624 5 fwd complex; r 1624 5 rvs complex; r 1624 6 fwd complex; r 1624 6 rvs complex; r 1625 1 fwd complex; r 1625 1 rvs complex; r 1625 2 fwd complex; r 1625 2 rvs complex; r 1627 1 complex; r 1627 2 complex; r 1627 3 complex; r 1627 4 complex; r 1627 5 complex; r 1627 6 complex; r 1628 fwd complex; r 1628 rvs complex; r 1629 complex; r 1630 fwd complex; r 1630 rvs complex; r 1631 10 fwd complex; r 1631 10 rvs complex; r 1631 11 fwd complex; r 1631 11 rvs complex; r 1631 12 fwd complex; r 1631 12 rvs complex; r 1631 1 fwd complex; r 1631 1 rvs complex; r 1631 2 fwd complex; r 1631 2 rvs complex; r 1631 3 fwd complex; r 1631 3 rvs complex; r 1631 4 fwd complex; r 1631 4 rvs complex; r 1631 5 fwd complex.

Boundary reactions, cytoplasm, leaves the system: r 1631 5 rvs complex; r 1631 6 fwd complex; r 1631 6 rvs complex; r 1631 7 fwd complex; r 1631 7 rvs complex; r 1631 8 fwd complex; r 1631 8 rvs complex; r 1631 9 fwd complex; r 1631 9 rvs complex; r 1639 1 fwd complex; r 1639 1 rvs complex; r 1639 2 fwd complex; r 1639 2 rvs complex; r 1639 3 fwd complex; r 1639 3 rvs complex; r 1639 4 fwd complex; r 1639 4 rvs complex; r 1639 5 fwd complex; r 1639 5 rvs complex; r 1639 6 fwd complex; r 1639 6 rvs complex; r 1639 7 fwd complex; r 1639 7 rvs complex; r 1640 fwd complex; r 1640 rvs complex; r 1641 complex; r 1643 10 fwd complex; r 1643 10 rvs complex; r 1643 11 fwd complex; r 1643 11 rvs complex; r 1643 12 fwd complex; r 1643 12 rvs complex; r 1643 13 fwd complex; r 1643 13 rvs complex; r 1643 14 fwd complex; r 1643 14 rvs complex; r 1643 1 fwd complex; r 1643 1 rvs complex; r 1643 2 fwd complex; r 1643 2 rvs complex; r 1643 3 fwd complex; r 1643 3 rvs complex; r 1643 4 fwd complex; r 1643 4 rvs complex; r 1643 5 fwd complex; r 1643 5 rvs complex; r 1643 6 fwd complex; r 1643 6 rvs complex; r 1643 7 fwd complex; r 1643 7 rvs complex; r 1643 8 fwd complex; r 1643 8 rvs complex; r 1643 9 fwd complex; r 1643 9 rvs complex; r 1644 10 fwd complex; r 1644 10 rvs complex; r 1644 11 fwd complex; r 1644 11 rvs complex; r 1644 12 fwd complex; r 1644 12 rvs complex; r 1644 13 fwd complex; r 1644 13 rvs complex; r 1644 1 fwd complex; r 1644 1 rvs complex; r 1644 2 fwd complex; r 1644 2 rvs complex; r 1644 3 fwd complex; r 1644 3 rvs complex; r 1644 4 fwd complex; r 1644 4 rvs complex; r 1644 5 fwd complex; r 1644 5 rvs complex; r 1644 6 fwd complex; r 1644 6 rvs complex; r 1644 7 fwd complex; r 1644 7 rvs complex; r 1644 8 fwd complex; r 1644 8 rvs complex; r 1644 9 fwd complex; r 1644 9 rvs complex; r 1645 1 complex; r 1645 2 complex; r 1645 3 complex; r 1645 4 complex; r 1645 5 complex; r 1645 6 complex; r 1646 1 fwd complex; r 1646 1 rvs complex; r 1646 2 fwd complex; r 1646 2 rvs complex; r 1646 3 fwd complex; r 1646 3 rvs complex; r 1646 4 fwd complex; r 1646 4 rvs complex; r 1646 5 fwd complex; r 1646 5 rvs complex; r 1646 6 fwd complex; r 1646 6 rvs complex; r 1646 7 fwd complex; r 1646 7 rvs complex; r 1647 fwd complex; r 1647 rvs complex; r 1648 complex; r 1649 fwd complex; r 1649 rvs complex; r 1650 complex; r 1652 1 complex; r 1652 2 complex; r 1652 3 complex; r 1652 4 complex; r 1652 5 complex; r 1652 6 complex; r 1653 1 fwd complex; r 1653 1 rvs complex; r 1653 2 fwd complex; r 1653 2 rvs complex; r 1653 3 fwd complex; r 1653 3 rvs complex; r 1653 4 fwd complex; r 1653 4 rvs complex; r 1653 5 fwd complex; r 1653 5 rvs complex; r 1653 6 fwd complex; r 1653 6 rvs complex; r 1653 7 fwd complex; r 1653 7 rvs complex; r 1654 fwd complex; r 1654 rvs complex; r 1655 complex; r 1656 1 complex; r 1656 2 complex; r 1656 3 complex; r 1656 4 complex; r 1656 5 complex; r 1656 6 complex; r 1658 10 fwd complex; r 1658 10 rvs complex; r 1658 11 fwd complex; r 1658 11 rvs complex; r 1658 12 fwd complex; r 1658 12 rvs complex; r 1658 13 fwd complex; r 1658 13 rvs complex; r 1658 1 fwd complex; r 1658 1 rvs complex; r 1658 2 fwd complex; r 1658 2 rvs complex; r 1658 3 fwd complex; r 1658 3 rvs complex; r 1658 4 fwd complex.

Boundary reactions, cytoplasm, leaves the system: r 1658 4 rvs complex; r 1658 5 fwd complex; r 1658 5 rvs complex; r 1658 6 fwd complex; r 1658 6 rvs complex; r 1658 7 fwd complex; r 1658 7 rvs complex; r 1658 8 fwd complex; r 1658 8 rvs complex; r 1658 9 fwd complex; r 1658 9 rvs complex; r 1659 fwd complex; r 1659 rvs complex; r 1660 fwd complex; r 1660 rvs complex; r 1661 10 fwd complex; r 1661 10 rvs complex; r 1661 11 fwd complex; r 1661 11 rvs complex; r 1661 12 fwd complex; r 1661 12 rvs complex; r 1661 13 fwd complex; r 1661 13 rvs complex; r 1661 1 fwd complex; r 1661 1 rvs complex; r 1661 2 fwd complex; r 1661 2 rvs complex; r 1661 3 fwd complex; r 1661 3 rvs complex; r 1661 4 fwd complex; r 1661 4 rvs complex; r 1661 5 fwd complex; r 1661 5 rvs complex; r 1661 6 fwd complex; r 1661 6 rvs complex; r 1661 7 fwd complex; r 1661 7 rvs complex; r 1661 8 fwd complex; r 1661 8 rvs complex; r 1661 9 fwd complex; r 1661 9 rvs complex; r 1662 complex; r 1663 fwd complex; r 1663 rvs complex; r 1666 10 fwd complex; r 1666 10 rvs complex; r 1666 11 fwd complex; r 1666 11 rvs complex; r 1666 12 fwd complex; r 1666 12 rvs complex; r 1666 13 fwd complex; r 1666 13 rvs complex; r 1666 1 fwd complex; r 1666 1 rvs complex; r 1666 2 fwd complex; r 1666 2 rvs complex; r 1666 3 fwd complex; r 1666 3 rvs complex; r 1666 4 fwd complex; r 1666 4 rvs complex; r 1666 5 fwd complex; r 1666 5 rvs complex; r 1666 6 fwd complex; r 1666 6 rvs complex; r 1666 7 fwd complex; r 1666 7 rvs complex; r 1666 8 fwd complex; r 1666 8 rvs complex; r 1666 9 fwd complex; r 1666 9 rvs complex; r 1667 fwd complex; r 1667 rvs complex; r 1668 1 fwd complex; r 1668 1 rvs complex; r 1668 2 fwd complex; r 1668 2 rvs complex; r 1668 3 fwd complex; r 1668 3 rvs complex; r 1668 4 fwd complex; r 1668 4 rvs complex; r 1668 5 fwd complex; r 1668 5 rvs complex; r 1668 6 fwd complex; r 1668 6 rvs complex; r 1668 7 fwd complex; r 1668 7 rvs complex; r 1668 8 fwd complex; r 1668 8 rvs complex; r 1669 fwd complex; r 1669 rvs complex; r 1670 complex; r 1671 1 fwd complex; r 1671 1 rvs complex; r 1671 2 fwd complex; r 1671 2 rvs complex; r 1671 3 fwd complex; r 1671 3 rvs complex; r 1671 4 fwd complex; r 1671 4 rvs complex; r 1672 complex; r 1673 1 fwd complex; r 1673 1 rvs complex; r 1673 2 fwd complex; r 1673 2 rvs complex; r 1673 3 fwd complex; r 1673 3 rvs complex; r 1673 4 fwd complex; r 1673 4 rvs complex; r 1673 5 fwd complex; r 1673 5 rvs complex; r 1673 6 fwd complex; r 1673 6 rvs complex; r 1674 fwd complex; r 1674 rvs complex; r 1675 complex; r 1678 1 fwd complex; r 1678 1 rvs complex; r 1678 2 fwd complex; r 1678 2 rvs complex; r 1678 3 fwd complex; r 1678 3 rvs complex; r 1678 4 fwd complex; r 1678 4 rvs complex; r 1678 5 fwd complex; r 1678 5 rvs complex; r 1678 6 fwd complex; r 1678 6 rvs complex; r 1678 7 fwd complex; r 1678 7 rvs complex; r 1679 complex; r 1680 1 complex; r 1680 2 complex; r 1680 3 complex; r 1680 4 complex; r 1680 5 complex; r 1680 6 complex; r 1682 complex; r 1683 fwd complex; r 1683 rvs complex; r 1684 complex; r 1686 fwd complex; r 1686 rvs complex; r 1687 1 fwd complex; r 1687 1 rvs complex; r 1687 2 fwd complex; r 1687 2 rvs complex; r 1687 3 fwd complex; r 1687 3 rvs complex; r 1687 4 fwd complex; r 1687 4 rvs complex.

Boundary reactions, cytoplasm, leaves the system: r 1687 5 fwd complex; r 1687 5 rvs complex; r 1687 6 fwd complex; r 1687 6 rvs complex; r 1687 7 fwd complex; r 1687 7 rvs complex; r 1690 complex; r 1691 fwd complex; r 1691 rvs complex; r 1692 complex; r 1693 fwd complex; r 1693 rvs complex; r 1695 1 fwd complex; r 1695 1 rvs complex; r 1695 2 fwd complex; r 1695 2 rvs complex; r 1695 3 fwd complex; r 1695 3 rvs complex; r 1695 4 fwd complex; r 1695 4 rvs complex; r 1695 5 fwd complex; r 1695 5 rvs complex; r 1695 6 fwd complex; r 1695 6 rvs complex; r 1696 complex; r 1700 1 fwd complex; r 1700 1 rvs complex; r 1700 2 fwd complex; r 1700 2 rvs complex; r 1700 3 fwd complex; r 1700 3 rvs complex; r 1700 4 fwd complex; r 1700 4 rvs complex; r 1700 5 fwd complex; r 1700 5 rvs complex; r 1700 6 fwd complex; r 1700 6 rvs complex; r 1700 7 fwd complex; r 1700 7 rvs complex; r 1700 8 fwd complex; r 1700 8 rvs complex; r 1702 1 fwd complex; r 1702 1 rvs complex; r 1702 2 fwd complex; r 1702 2 rvs complex; r 1702 3 fwd complex; r 1702 3 rvs complex; r 1702 4 fwd complex; r 1702 4 rvs complex; r 1702 5 fwd complex; r 1702 5 rvs complex; r 1702 6 fwd complex; r 1702 6 rvs complex; r 1702 7 fwd complex; r 1702 7 rvs complex; r 1703 1 complex; r 1703 2 complex; r 1703 3 complex; r 1703 4 complex; r 1703 5 complex; r 1703 6 complex; r 1704 complex; r 1705 1 fwd complex; r 1705 1 rvs complex; r 1705 2 fwd complex; r 1705 2 rvs complex; r 1706 1 fwd complex; r 1706 1 rvs complex; r 1706 2 fwd complex; r 1706 2 rvs complex; r 1706 3 fwd complex; r 1706 3 rvs complex; r 1706 4 fwd complex; r 1706 4 rvs complex; r 1706 5 fwd complex; r 1706 5 rvs complex; r 1706 6 fwd complex; r 1706 6 rvs complex; r 1707 fwd complex; r 1707 rvs complex; r 1708 10 fwd complex; r 1708 10 rvs complex; r 1708 1 fwd complex; r 1708 1 rvs complex; r 1708 2 fwd complex; r 1708 2 rvs complex; r 1708 3 fwd complex; r 1708 3 rvs complex; r 1708 4 fwd complex; r 1708 4 rvs complex; r 1708 5 fwd complex; r 1708 5 rvs complex; r 1708 6 fwd complex; r 1708 6 rvs complex; r 1708 7 fwd complex; r 1708 7 rvs complex; r 1708 8 fwd complex; r 1708 8 rvs complex; r 1708 9 fwd complex; r 1708 9 rvs complex; r 1709 complex; r 1711 complex; r 1713 complex; r 1714 fwd complex; r 1714 rvs complex; r 1715 complex; r 1716 complex; r 1717 fwd complex; r 1717 rvs complex; r 1718 complex; r 1719 1 fwd complex; r 1719 1 rvs complex; r 1719 2 fwd complex; r 1719 2 rvs complex; r 1719 3 fwd complex; r 1719 3 rvs complex; r 1719 4 fwd complex; r 1719 4 rvs complex; r 1719 5 fwd complex; r 1719 5 rvs complex; r 1719 6 fwd complex; r 1719 6 rvs complex; r 1719 7 fwd complex; r 1719 7 rvs complex; r 1720 fwd complex; r 1720 rvs complex; r 1722 fwd complex; r 1722 rvs complex; sec RAC complex; sec Sgt2 Get4 Get5 complex; sec Get3 complex; sec Dsk2p Rad23p Png1p Uba1p complex; sec Dsk2p Rad23p Uba1p complex; sec Apl6p Aps3p Apm3p Apl5p Vam3p Clc1p Chc1p Arf1p Swa2p Vps1p complex; sec Gga1p Gga2p Arf1p Apl4p Apl2p Apm1p Aps1p Chc1p Clc1p Pep12p Vps45p Vps5p Swa2p complex; sec Vps4p Vps27p Apl6p Aps3p Apm3p Apl5p Vam3p complex; sec Arf1p Sec3p Sec5p Sec6p Sec8p Sec10p Sec15p Exo70p Exo84p Sec4p Chc1p Clc1p complex; sec Vps1p Chc1p Clc1p complex; Mach_Ribosome_Assembly_Factors_complex[c]; Mach_proteasome_complex[c]; Mach_Ribosome_complex[c]; dummyER_folding; dummyER_sp; dummy.

Boundary reactions, endoplasmic reticulum, leaves the system: KLMA_10005_GPI_G6_M9_misfolding_acc; KLMA_10008_misfolding_acc; KLMA_10009_M9_misfolding_acc; KLMA_10010_misfolding_acc; KLMA_10024_misfolding_acc; KLMA_10032_GPI_G6_M9_misfolding_acc; KLMA_10053_M9_misfolding_acc; KLMA_10071_misfolding_acc; KLMA_10078_OG_M1_M9_misfolding_acc; KLMA_10089_misfolding_acc; KLMA_10106_misfolding_acc; KLMA_10107_misfolding_acc; KLMA_10155_misfolding_acc; KLMA_10159_misfolding_acc; KLMA_10169_M9_misfolding_acc; KLMA_10196_misfolding_acc; KLMA_10216_OG_M1_misfolding_acc; KLMA_10231_OG_M1_M9_misfolding_acc; KLMA_10234_M9_misfolding_acc; KLMA_10244_misfolding_acc; KLMA_10257_M9_misfolding_acc; KLMA_10260_GPI_G6_M9_misfolding_acc; KLMA_10289_OG_M1_M9_misfolding_acc; KLMA_10295_M9_misfolding_acc; KLMA_10298_OG_M1_M9_misfolding_acc; KLMA_10311_OG_M1_M9_misfolding_acc; KLMA_10342_misfolding_acc; KLMA_10350_M9_misfolding_acc; KLMA_10353_misfolding_acc; KLMA_10370_OG_M1_M9_misfolding_acc; KLMA_10386_misfolding_acc; KLMA_10394_misfolding_acc; KLMA_10402_misfolding_acc; KLMA_10475_misfolding_acc; KLMA_10498_M9_misfolding_acc; KLMA_10506_misfolding_acc; KLMA_10508_M9_misfolding_acc; KLMA_10516_M9_misfolding_acc; KLMA_10518_OG_M1_M9_misfolding_acc; KLMA_10519_misfolding_acc; KLMA_10527_OG_M1_M9_misfolding_acc; KLMA_10532_misfolding_acc; KLMA_10545_M9_misfolding_acc; KLMA_10546_M9_misfolding_acc; KLMA_10547_OG_M1_M9_misfolding_acc; KLMA_10559_OG_M1_M9_misfolding_acc; KLMA_10598_misfolding_acc; KLMA_10599_OG_M1_M9_misfolding_acc; KLMA_10635_M9_misfolding_acc; KLMA_10649_M9_misfolding_acc; KLMA_10653_misfolding_acc; KLMA_10654_misfolding_acc; KLMA_10655_misfolding_acc; KLMA_10656_M9_misfolding_acc; KLMA_10658_OG_M1_M9_misfolding_acc; KLMA_10678_misfolding_acc; KLMA_10684_M9_misfolding_acc; KLMA_10689_GPI_G6_M9_misfolding_acc; KLMA_10707_OG_M1_misfolding_acc; KLMA_10710_M9_misfolding_acc; KLMA_10717_misfolding_acc; KLMA_10739_misfolding_acc; KLMA_10762_M9_misfolding_acc; KLMA_10782_OG_M1_misfolding_acc; KLMA_10787_DSB_OG_M1_M9_misfolding_acc; KLMA_10788_misfolding_acc; KLMA_10789_misfolding_acc; KLMA_10811_M9_misfolding_acc; KLMA_10831_M9_misfolding_acc; KLMA_10834_DSB_M9_misfolding_acc; KLMA_10836_misfolding_acc; KLMA_20004_misfolding_acc; KLMA_20008_OG_M1_M9_misfolding_acc; KLMA_20009_misfolding_acc; KLMA_20033_misfolding_acc; KLMA_20048_misfolding_acc; KLMA_20085_GPI_G6_M9_misfolding_acc; KLMA_20093_misfolding_acc; KLMA_20099_misfolding_acc; KLMA_20114_OG_M1_M9_misfolding_acc; KLMA_20129_misfolding_acc; KLMA_20151_M9_misfolding_acc; KLMA_20193_misfolding_acc; KLMA_20202_misfolding_acc; KLMA_20208_misfolding_acc; KLMA_20221_M9_misfolding_acc; KLMA_20258_misfolding_acc; KLMA_20262_misfolding_acc; KLMA_20272_OG_M1_M9_misfolding_acc; KLMA_20284_M9_misfolding_acc; KLMA_20308_misfolding_acc; KLMA_20319_M9_misfolding_acc; KLMA_20323_misfolding_acc; KLMA_20326_misfolding_acc; KLMA_20366_M9_misfolding_acc; KLMA_20368_misfolding_acc; KLMA_20402_M9_misfolding_acc; KLMA_20405_M9_misfolding_acc; KLMA_20423_M9_misfolding_acc; KLMA_20424_OG_M1_misfolding_acc; KLMA_20433_misfolding_acc; KLMA_20462_misfolding_acc; KLMA_20468_OG_M1_M9_misfolding_acc; KLMA_20471_OG_M1_M9_misfolding_acc; KLMA_20485_M9_misfolding_acc; KLMA_20490_M9_misfolding_acc; KLMA_20505_misfolding_acc; KLMA_20544_misfolding_acc; KLMA_20551_M9_misfolding_acc; KLMA_20580_misfolding_acc; KLMA_20586_misfolding_acc; KLMA_20587_misfolding_acc; KLMA_20592_misfolding_acc; KLMA_20600_M9_misfolding_acc; KLMA_20612_OG_M1_M9_misfolding_acc; KLMA_20626_OG_M1_misfolding_acc; KLMA_20638_misfolding_acc; KLMA_20644_M9_misfolding_acc; KLMA_20657_OG_M1_M9_misfolding_acc; KLMA_20687_OG_M1_M9_misfolding_acc; KLMA_20690_GPI_G6_OG_M1_M9_misfolding_acc; KLMA_20691_M9_misfolding_acc; KLMA_20722_misfolding_acc; KLMA_20731_OG_M1_misfolding_acc; KLMA_20751_M9_misfolding_acc; KLMA_20766_M9_misfolding_acc; KLMA_20779_OG_M1_M9_misfolding_acc; KLMA_20795_misfolding_acc; KLMA_20798_M9_misfolding_acc; KLMA_20811_M9_misfolding_acc; KLMA_20826_OG_M1_M9_misfolding_acc; KLMA_20829_DSB_M9_misfolding_acc; KLMA_20830_misfolding_acc; KLMA_20833_M9_misfolding_acc; KLMA_30001_M9_misfolding_acc; KLMA_30010_misfolding_acc; KLMA_30017_misfolding_acc; KLMA_30019_M9_misfolding_acc; KLMA_30028_OG_M1_M9_misfolding_acc; KLMA_30031_OG_M1_M9_misfolding_acc; KLMA_30034_M9_misfolding_acc; KLMA_30035_misfolding_acc; KLMA_30063_M9_misfolding_acc; KLMA_30073_misfolding_acc; KLMA_30093_M9_misfolding_acc; KLMA_30107_GPI_G6_OG_M1_M9_misfolding_acc; KLMA_30124_GPI_G6_misfolding_acc; KLMA_30152_M9_misfolding_acc; KLMA_30155_misfolding_acc; KLMA_30158_misfolding_acc.

Boundary reactions, endoplasmic reticulum, leaves the system: KLMA_30164_GPI_G6_M9_misfolding_acc; KLMA_30194_M9_misfolding_acc; KLMA_30204_M9_misfolding_acc; KLMA_30208_misfolding_acc; KLMA_30221_misfolding_acc; KLMA_30233_M9_misfolding_acc; KLMA_30234_GPI_G6_M9_misfolding_acc; KLMA_30247_OG_M1_M9_misfolding_acc; KLMA_30267_misfolding_acc; KLMA_30269_M9_misfolding_acc; KLMA_30274_misfolding_acc; KLMA_30276_M9_misfolding_acc; KLMA_30281_M9_misfolding_acc; KLMA_30302_M9_misfolding_acc; KLMA_30305_M9_misfolding_acc; KLMA_30310_misfolding_acc; KLMA_30327_misfolding_acc; KLMA_30348_misfolding_acc; KLMA_30349_OG_M1_M9_misfolding_acc; KLMA_30352_misfolding_acc; KLMA_30357_M9_misfolding_acc; KLMA_30378_OG_M1_M9_misfolding_acc; KLMA_30412_misfolding_acc; KLMA_30418_misfolding_acc; KLMA_30421_misfolding_acc; KLMA_30426_misfolding_acc; KLMA_30430_M9_misfolding_acc; KLMA_30456_OG_M1_misfolding_acc; KLMA_30461_misfolding_acc; KLMA_30468_misfolding_acc; KLMA_30480_misfolding_acc; KLMA_30485_GPI_G6_OG_M1_M9_misfolding_acc; KLMA_30497_misfolding_acc; KLMA_30505_M9_misfolding_acc; KLMA_30509_misfolding_acc; KLMA_30539_M9_misfolding_acc; KLMA_30545_M9_misfolding_acc; KLMA_30583_misfolding_acc; KLMA_30595_misfolding_acc; KLMA_30601_misfolding_acc; KLMA_30607_misfolding_acc; KLMA_30617_M9_misfolding_acc; KLMA_30728_misfolding_acc; KLMA_40003_GPI_G6_OG_M1_M9_misfolding_acc; KLMA_40006_misfolding_acc; KLMA_40009_M9_misfolding_acc; KLMA_40019_M9_misfolding_acc; KLMA_40070_GPI_G6_M9_misfolding_acc; KLMA_40084_M9_misfolding_acc; KLMA_40087_OG_M1_M9_misfolding_acc; KLMA_40096_misfolding_acc; KLMA_40103_misfolding_acc; KLMA_40111_misfolding_acc; KLMA_40123_misfolding_acc; KLMA_40126_M9_misfolding_acc; KLMA_40147_misfolding_acc; KLMA_40152_GPI_G6_M9_misfolding_acc; KLMA_40176_OG_M1_M9_misfolding_acc; KLMA_40179_OG_M1_misfolding_acc; KLMA_40217_OG_M1_M9_misfolding_acc; KLMA_40244_misfolding_acc; KLMA_40245_misfolding_acc; KLMA_40257_M9_misfolding_acc; KLMA_40266_misfolding_acc; KLMA_40267_OG_M1_M9_misfolding_acc; KLMA_40309_misfolding_acc; KLMA_40337_OG_M1_M9_misfolding_acc; KLMA_40343_OG_M1_M9_misfolding_acc; KLMA_40359_OG_M1_M9_misfolding_acc; KLMA_40361_OG_M1_misfolding_acc; KLMA_40368_DSB_OG_M1_M9_misfolding_acc; KLMA_40391_M9_misfolding_acc; KLMA_40417_misfolding_acc; KLMA_40419_misfolding_acc; KLMA_40436_OG_M1_M9_misfolding_acc; KLMA_40445_M9_misfolding_acc; KLMA_40459_misfolding_acc; KLMA_40467_misfolding_acc; KLMA_40468_misfolding_acc; KLMA_40471_GPI_G6_M9_misfolding_acc; KLMA_40486_OG_M1_M9_misfolding_acc; KLMA_40491_OG_M1_M9_misfolding_acc; KLMA_40509_DSB_OG_M1_M9_misfolding_acc; KLMA_40511_OG_M1_misfolding_acc; KLMA_40528_OG_M1_M9_misfolding_acc; KLMA_40537_misfolding_acc; KLMA_40539_GPI_G6_M9_misfolding_acc; KLMA_40569_M9_misfolding_acc; KLMA_40573_misfolding_acc; KLMA_40583_M9_misfolding_acc; KLMA_40592_M9_misfolding_acc; KLMA_40627_M9_misfolding_acc; KLMA_50001_M9_misfolding_acc; KLMA_50020_M9_misfolding_acc; KLMA_50032_OG_M1_M9_misfolding_acc; KLMA_50040_misfolding_acc; KLMA_50049_misfolding_acc; KLMA_50065_misfolding_acc; KLMA_50071_M9_misfolding_acc; KLMA_50073_misfolding_acc; KLMA_50087_misfolding_acc; KLMA_50112_misfolding_acc; KLMA_50118_misfolding_acc; KLMA_50121_OG_M1_M9_misfolding_acc; KLMA_50139_misfolding_acc; KLMA_50144_misfolding_acc; KLMA_50177_M9_misfolding_acc; KLMA_50192_misfolding_acc; KLMA_50195_misfolding_acc; KLMA_50197_misfolding_acc; KLMA_50232_misfolding_acc; KLMA_50233_misfolding_acc; KLMA_50235_M9_misfolding_acc; KLMA_50250_OG_M1_M9_misfolding_acc; KLMA_50267_M9_misfolding_acc; KLMA_50271_misfolding_acc; KLMA_50278_misfolding_acc; KLMA_50284_M9_misfolding_acc; KLMA_50290_M9_misfolding_acc; KLMA_50327_OG_M1_M9_misfolding_acc; KLMA_50332_misfolding_acc; KLMA_50360_misfolding_acc; KLMA_50361_misfolding_acc; KLMA_50362_misfolding_acc; KLMA_50363_misfolding_acc; KLMA_50364_misfolding_acc; KLMA_50368_OG_M1_M9_misfolding_acc; KLMA_50381_M9_misfolding_acc; KLMA_50390_OG_M1_misfolding_acc; KLMA_50396_misfolding_acc; KLMA_50412_M9_misfolding_acc; KLMA_50433_misfolding_acc; KLMA_50434_misfolding_acc; KLMA_50447_misfolding_acc; KLMA_50482_misfolding_acc; KLMA_50506_OG_M1_M9_misfolding_acc; KLMA_50507_misfolding_acc; KLMA_50550_misfolding_acc; KLMA_50573_M9_misfolding_acc; KLMA_50578_misfolding_acc; KLMA_50597_misfolding_acc; KLMA_50609_M9_misfolding_acc; KLMA_50625_misfolding_acc; KLMA_50637_GPI_G6_M9_misfolding_acc; KLMA_60002_M9_misfolding_acc; KLMA_60009_M9_misfolding_acc; KLMA_60036_M9_misfolding_acc; KLMA_60037_GPI_G6_M9_misfolding_acc; KLMA_60040_M9_misfolding_acc; KLMA_60041_M9_misfolding_acc.

Boundary reactions, endoplasmic reticulum, leaves the system: KLMA_60055_M9_misfolding_acc; KLMA_60067_misfolding_acc; KLMA_60070_OG_M1_M9_misfolding_acc; KLMA_60074_misfolding_acc; KLMA_60077_DSB_misfolding_acc; KLMA_60104_misfolding_acc; KLMA_60113_M9_misfolding_acc; KLMA_60164_misfolding_acc; KLMA_60180_M9_misfolding_acc; KLMA_60181_M9_misfolding_acc; KLMA_60187_OG_M1_M9_misfolding_acc; KLMA_60192_misfolding_acc; KLMA_60198_misfolding_acc; KLMA_60221_misfolding_acc; KLMA_60256_M9_misfolding_acc; KLMA_60263_M9_misfolding_acc; KLMA_60275_misfolding_acc; KLMA_60281_GPI_G6_M9_misfolding_acc; KLMA_60294_misfolding_acc; KLMA_60323_M9_misfolding_acc; KLMA_60327_M9_misfolding_acc; KLMA_60338_misfolding_acc; KLMA_60361_M9_misfolding_acc; KLMA_60370_misfolding_acc; KLMA_60414_misfolding_acc; KLMA_60417_M9_misfolding_acc; KLMA_60419_GPI_G6_OG_M1_M9_misfolding_acc; KLMA_60420_DSB_misfolding_acc; KLMA_60426_M9_misfolding_acc; KLMA_60455_OG_M1_M9_misfolding_acc; KLMA_60457_misfolding_acc; KLMA_60465_misfolding_acc; KLMA_60506_misfolding_acc; KLMA_60507_misfolding_acc; KLMA_60515_M9_misfolding_acc; KLMA_60520_M9_misfolding_acc; KLMA_60531_misfolding_acc; KLMA_60542_misfolding_acc; KLMA_60553_OG_M1_misfolding_acc; KLMA_60556_misfolding_acc; KLMA_60558_M9_misfolding_acc; KLMA_70001_M9_misfolding_acc; KLMA_70003_OG_M1_M9_misfolding_acc; KLMA_70007_misfolding_acc; KLMA_70045_OG_M1_M9_misfolding_acc; KLMA_70050_M9_misfolding_acc; KLMA_70083_misfolding_acc; KLMA_70086_M9_misfolding_acc; KLMA_70104_M9_misfolding_acc; KLMA_70145_misfolding_acc; KLMA_70152_OG_M1_M9_misfolding_acc; KLMA_70185_M9_misfolding_acc; KLMA_70186_misfolding_acc; KLMA_70191_OG_M1_M9_misfolding_acc; KLMA_70199_OG_M1_M9_misfolding_acc; KLMA_70202_M9_misfolding_acc; KLMA_70214_misfolding_acc; KLMA_70216_OG_M1_misfolding_acc; KLMA_70218_GPI_G6_misfolding_acc; KLMA_70223_M9_misfolding_acc; KLMA_70251_OG_M1_misfolding_acc; KLMA_70262_M9_misfolding_acc; KLMA_70289_M9_misfolding_acc; KLMA_70295_M9_misfolding_acc; KLMA_70301_misfolding_acc; KLMA_70313_OG_M1_M9_misfolding_acc; KLMA_70354_misfolding_acc; KLMA_70377_M9_misfolding_acc; KLMA_70381_misfolding_acc; KLMA_70382_misfolding_acc; KLMA_70383_misfolding_acc; KLMA_70384_misfolding_acc; KLMA_70427_M9_misfolding_acc; KLMA_70436_misfolding_acc; KLMA_70455_misfolding_acc; KLMA_70456_M9_misfolding_acc; KLMA_70459_misfolding_acc; KLMA_70462_misfolding_acc; KLMA_80005_M9_misfolding_acc; KLMA_80006_misfolding_acc; KLMA_80007_misfolding_acc; KLMA_80015_M9_misfolding_acc; KLMA_80021_misfolding_acc; KLMA_80037_OG_M1_M9_misfolding_acc; KLMA_80045_misfolding_acc; KLMA_80049_M9_misfolding_acc; KLMA_80054_misfolding_acc; KLMA_80062_M9_misfolding_acc; KLMA_80063_OG_M1_misfolding_acc; KLMA_80064_M9_misfolding_acc; KLMA_80068_misfolding_acc; KLMA_80071_OG_M1_M9_misfolding_acc; KLMA_80074_M9_misfolding_acc; KLMA_80101_misfolding_acc; KLMA_80106_M9_misfolding_acc; KLMA_80122_GPI_G6_OG_M1_M9_misfolding_acc; KLMA_80123_M9_misfolding_acc; KLMA_80151_M9_misfolding_acc; KLMA_80174_misfolding_acc; KLMA_80179_misfolding_acc; KLMA_80185_misfolding_acc; KLMA_80197_M9_misfolding_acc; KLMA_80204_misfolding_acc; KLMA_80208_misfolding_acc; KLMA_80225_OG_M1_misfolding_acc; KLMA_80229_M9_misfolding_acc; KLMA_80235_GPI_G6_misfolding_acc; KLMA_80238_misfolding_acc; KLMA_80273_misfolding_acc; KLMA_80276_M9_misfolding_acc; KLMA_80292_M9_misfolding_acc; KLMA_80322_OG_M1_misfolding_acc; KLMA_80337_GPI_G6_misfolding_acc; KLMA_80379_M9_misfolding_acc; KLMA_80389_misfolding_acc; KLMA_80411_misfolding_acc; KLMA_80415_M9_misfolding_acc; KLMA_80416_misfolding_acc; KLMA_80427_misfolding_acc; KLMA_90002_OG_M1_misfolding_acc; KLMA_90003_OG_M1_M9_misfolding_acc; KLMA_90009_misfolding_acc; KLMA_90010_OG_M1_M9_misfolding_acc; KLMA_90011_OG_M1_M9_misfolding_acc; KLMA_90012_OG_M1_misfolding_acc; sec_BIP_NEFS_complex; sec_PDI1_ERV2_Ero1p_complex; sec_Rot2p_complex; sec_Kar2p_complex; sec_Pdi1p_complex; sec_Mnl1p_Pdi1p_complex; sec_pdi1p_ero1p_complex; sec_acc_Kar2p_complex; KLMA_10049_DSB_M9_misfolding_acc; KLMA_10094_misfolding_acc; KLMA_10371_misfolding_acc; KLMA_10441_misfolding_acc; KLMA_10448_misfolding_acc; KLMA_10478_M9_misfolding_acc; KLMA_10548_OG_M1_M9_misfolding_acc; KLMA_10618_misfolding_acc; KLMA_10751_misfolding_acc; KLMA_10779_misfolding_acc; KLMA_10793_misfolding_acc; KLMA_20068_OG_M1_M9_misfolding_acc; KLMA_20353_M9_misfolding_acc; KLMA_20382_M9_misfolding_acc; KLMA_20497_M9_misfolding_acc; KLMA_20518_M9_misfolding_acc; KLMA_20562_misfolding_acc.

Boundary reactions, endoplasmic reticulum, leaves the system: KLMA_20667_DSB_M9_misfolding_acc; KLMA_30141_misfolding_acc; KLMA_30248_misfolding_acc; KLMA_30417_misfolding_acc; KLMA_30483_misfolding_acc; KLMA_30502_OG_M1_M9_misfolding_acc; KLMA_30512_M9_misfolding_acc; KLMA_40137_M9_misfolding_acc; KLMA_40289_misfolding_acc; KLMA_40448_misfolding_acc; KLMA_40481_OG_M1_M9_misfolding_acc; KLMA_40599_M9_misfolding_acc; KLMA_40601_misfolding_acc; KLMA_40604_misfolding_acc; KLMA_50145_M9_misfolding_acc; KLMA_50394_GPI_G6_M9_misfolding_acc; KLMA_50417_misfolding_acc; KLMA_50522_M9_misfolding_acc; KLMA_60108_M9_misfolding_acc; KLMA_60158_misfolding_acc; KLMA_60191_M9_misfolding_acc; KLMA_60272_OG_M1_M9_misfolding_acc; KLMA_60296_M9_misfolding_acc; KLMA_60372_misfolding_acc; KLMA_60380_misfolding_acc; KLMA_60505_misfolding_acc; KLMA_70031_misfolding_acc; KLMA_70049_M9_misfolding_acc; KLMA_70091_misfolding_acc; KLMA_70106_misfolding_acc; KLMA_70117_DSB_misfolding_acc; KLMA_70241_OG_M1_misfolding_acc; KLMA_70250_misfolding_acc; KLMA_70279_misfolding_acc; KLMA_70367_DSB_OG_M1_M9_misfolding_acc; KLMA_70378_OG_M1_misfolding_acc; KLMA_80067_misfolding_acc; KLMA_80182_misfolding_acc; KLMA_80362_GPI_G6_misfolding_acc; KLMA_10063_M9_misfolding_acc; KLMA_10595_misfolding_acc; KLMA_30116_GPI_G6_M9_misfolding_acc; KLMA_40522_OG_M1_M9_misfolding_acc; KLMA_50194_M9_misfolding_acc; KLMA_70068_misfolding_acc; dummyER_DSB_GPI_G6_OG_M1_M9_misfolding_acc; Glucoseoxidase_DSB_OG_M1_M9_misfolding_acc.